Tryptophan metabolism in an organism or community that the file does not name
Subsystem of SRR9220356.asm1 (Gibbons-Lab/2021_microbiome_course_data), a genome-scale metabolic model of an organism or community that the file does not name. It holds 3 reactions and 8 genes.
The model file names no subsystems; reactions are grouped by the subsystem or pathway that their identifiers have in BiGG, VMH, KEGG or MetaCyc, so a group may be only a fragment of its pathway.

reaction | equation | compartment | EC | gene rule | PMID
ALDD20x: Aldehyde dehydrogenase (indole-3-acetaldehyde, NAD) | H2O + Indole 3 acetaldehyde + Nicotinamide adenine dinucleotide => 2 H+ + Indole 3 acetate + Nicotinamide adenine dinucleotide - reduced | cytosol | 1.2.1.3 | k141_115_172 or k141_48_50 or k141_95_248 | -
ODH2E | 2 Oxoadipate + Coenzyme A + Nicotinamide adenine dinucleotide => CO2 + Glutaryl-CoA mitochondria + Nicotinamide adenine dinucleotide - reduced | cytosol | - | k141_98_194 | -
TRPTA: Tryptophan transaminase | 2-Oxoglutarate + L-Tryptophan <=> L-Glutamate + Indolepyruvate | cytosol | 2.6.1.27 | k141_51_91 or k141_55_66 or k141_87_16 or k141_98_78 | -

Genes: k141_115_172, k141_48_50, k141_95_248, k141_98_194, k141_51_91, k141_55_66, k141_87_16, k141_98_78